One subsystem of model_modified (SysBioChalmers/EnzymeConstrained_humanModels), a genome-scale metabolic model of Homo sapiens: 12 reactions and 8 genes.

1. Very-Long-Chain 3-Oxoacyl Coenzyme A Synthase, EC 2.3.1.199
   H+ + heptadecanoyl-CoA + malonyl-CoA => 3-oxononadecanoyl-CoA + CO2 + CoA  (cytosol)
   Genes: ELOVL5 or ELOVL1 or ELOVL6
   Evidence: PMID 10479480

2. Very-Long-Chain 3-Oxoacyl Coenzyme A Reductase, EC 1.1.1.330
   3-oxononadecanoyl-CoA + H+ + NADPH => 3-hydroxynonadecanoyl-CoA + NADP+  (cytosol)
   Genes: HSD17B12
   Evidence: PMID 10479480

3. Very-Long-Chain (3R)-3-Hydroxyacyl Coenzyme A Dehydratase, EC 4.2.1.134
   3-hydroxynonadecanoyl-CoA => (2E)-nonadecenoyl-CoA + H2O  (cytosol)
   Genes: HACD3 or HIGD2A or HACD2
   Evidence: PMID 10479480

4. Very-Long-Chain Enoyl Coenzyme A Reductase, EC 1.3.1.93
   (2E)-nonadecenoyl-CoA + H+ + NADPH => NADP+ + nonadecanoyl-CoA  (cytosol)
   Genes: TECR
   Evidence: PMID 10479480

5. Very-Long-Chain 3-Oxoacyl Coenzyme A Synthase, EC 2.3.1.199
   H+ + malonyl-CoA + nonadecanoyl-CoA => 3-oxoheneicosanoyl-CoA + CO2 + CoA  (cytosol)
   Genes: ELOVL5 or ELOVL1 or ELOVL6
   Evidence: PMID 10479480

6. Very-Long-Chain 3-Oxoacyl Coenzyme A Reductase, EC 1.1.1.330
   3-oxoheneicosanoyl-CoA + H+ + NADPH => 3-hydroxyheneicosanoyl-CoA + NADP+  (cytosol)
   Genes: HSD17B12
   Evidence: PMID 10479480

7. Very-Long-Chain (3R)-3-Hydroxyacyl Coenzyme A Dehydratase, EC 4.2.1.134
   3-hydroxyheneicosanoyl-CoA => (2E)-heneicosenoyl-CoA + H2O  (cytosol)
   Genes: HACD3 or HIGD2A or HACD2
   Evidence: PMID 10479480

8. Very-Long-Chain Enoyl Coenzyme A Reductase, EC 1.3.1.93
   (2E)-heneicosenoyl-CoA + H+ + NADPH => heneicosanoyl-CoA + NADP+  (cytosol)
   Genes: TECR
   Evidence: PMID 10479480

9. Very-Long-Chain 3-Oxoacyl Coenzyme A Synthase, EC 2.3.1.199
   H+ + heneicosanoyl-CoA + malonyl-CoA => 3-oxotricosanoyl-CoA + CO2 + CoA  (cytosol)
   Genes: ELOVL5 or ELOVL1 or ELOVL6
   Evidence: PMID 10479480

10. Very-Long-Chain 3-Oxoacyl Coenzyme A Reductase, EC 1.1.1.330
   3-oxotricosanoyl-CoA + H+ + NADPH => 3-hydroxytricosanoyl-CoA + NADP+  (cytosol)
   Genes: HSD17B12
   Evidence: PMID 10479480

11. Very-Long-Chain (3R)-3-Hydroxyacyl Coenzyme A Dehydratase, EC 4.2.1.134
   3-hydroxytricosanoyl-CoA => (2E)-tricosenoyl-CoA + H2O  (cytosol)
   Genes: HACD3 or HIGD2A or HACD2
   Evidence: PMID 10479480

12. Very-Long-Chain Enoyl Coenzyme A Reductase, EC 1.3.1.93
   (2E)-tricosenoyl-CoA + H+ + NADPH => NADP+ + tricosanoyl-CoA  (cytosol)
   Genes: TECR
   Evidence: PMID 10479480

Subsystem: Fatty acid elongation (odd-chain)